AGORA 1.03 Ochrobactrum anthropi ATCC 49188: Naphthalene degradation
Organism: Ochrobactrum anthropi ATCC 49188
4 reactions and 3 genes.

1. salicylate,NADH:oxygen oxidoreductase (HSNOOX)
   4-Hydroxymethylsalicylate + 2 H+ + NADH + O2 ⇌ 4-Hydroxymethylcatechol + CO2 + H2O + NAD+  (cytosol)
   Genes: g.1468.peg.1110 or g.1468.peg.3244

2. salicylate,NADH:oxygen oxidoreductase (MCREAOOX)
   2 H+ + m-Cresotic acid + NADH + O2 → 4-Methylcatechol + CO2 + H2O + NAD+  (cytosol)
   Genes: g.1468.peg.1110 or g.1468.peg.3244

3. Acetyl-CoA:acetoacetyl-CoA transferase, alpha subunit (EC 2.8.3.8) (SNCOAT)
   Naphthyl-2-methyl-succinic acid + Succinyl-CoA ⇌ Naphthyl-2-methyl-succinyl-CoA + Succinate  (cytosol)
   Genes: g.1468.peg.4348 and g.1468.peg.4348

4. salicylate,NADH:oxygen oxidoreductase (SNOOX)
   3-Methylsalicylate + 2 H+ + NADH + O2 → 3-Methylcatechol + CO2 + H2O + NAD+  (cytosol)
   Genes: g.1468.peg.3244 or g.1468.peg.1110